1292.160 (emmamglass/Bacterial_Pathogens_GENRE_Database): Alanine, aspartate and glutamate metabolism
Organism: Staphylococcus warneri
18 reactions and 20 genes.
The model file names no subsystems; reactions are grouped by the subsystem or pathway that their identifiers have in BiGG, VMH, KEGG or MetaCyc, so a group may be only a fragment of its pathway.
Gene identifiers with a prefix, such as sdo:SD1155_09505, appear to be sequence matches in KEGG and can belong to other species.

reaction | equation | compartment | EC | gene rule | PMID
rxn30618_c: ASNN | L-Asparagine + H2O => L-Aspartate + NH3 | cytosol | 3.5.1.1, 3.5.1.38 | sdo:SD1155_09505 or lec:LGMK_02530 | -
rxn30355_c: 2-oxoglutarate-glutamate aminotransferase | 2-Oxoglutarate + L-Aspartate <=> Oxaloacetate + L-Glutamate | cytosol | 2.6.1.1 | tphg:FUT81_09625 | -
rxn19836_c: Glutamate-Ammonia Ligase | ATP + NH3 + L-Glutamate => ADP + Phosphate + L-Glutamine + H+ | cytosol | 6.3.1.2 | sdo:SD1155_08710 | -
rxn32371_c: Glucosamine--Fructose-6-Phosphate Aminotransferase (Isomerizing) | D-fructose-6-phosphate + L-Glutamine <=> D-Glucosamine phosphate + L-Glutamate | cytosol | 2.6.1.16 | sdo:SD1155_00465 | -
rxn27889_c: GOGAT | NADP + 2 L-Glutamate <=> NADPH + 2-Oxoglutarate + L-Glutamine + H+ | cytosol | 1.4.1.13 | sdo:SD1155_05020 or swa:A284_10995 | -
rxn27887_c: Glutamate Dehydrogenase 2 | H2O + NADP + L-Glutamate <=> NADPH + NH3 + 2-Oxoglutarate + H+ | cytosol | 1.4.1.3, 1.4.1.4 | sdo:SD1155_05020 or swa:A284_10995 | -
rxn31885_c: 2-Oxoglutaramate amidohydrolase | 2-Oxoglutaramate + H2O <=> NH3 + 2-Oxoglutarate | cytosol | 3.5.1.-, 3.5.1.111, 3.5.1.3 | swa:A284_04280 | -
rxn27867_c: Gaba Transaminase | 2-Oxoglutarate + GABA <=> 4-Oxobutanoate + L-Glutamate | cytosol | 2.6.1.19 | swa:A284_01480 | -
rxn33563_c: (S)-1-Pyrroline-5-Carboxylate:Nadp+ Oxidoreductase | 2 H2O + NADP + 1-Pyrroline-5-carboxylate <=> NADPH + L-Glutamate + H+ | cytosol | 1.5.1.12 | sdo:SD1155_02545 or let:O77CONTIG1_03057 | -
rxn32901_c: 1-Pyrroline-5-Carboxylate Dehydrogenase | 2 H2O + NAD + 1-Pyrroline-5-carboxylate <=> NADH + L-Glutamate + H+ | cytosol | 1.5.1.12 | sdo:SD1155_02545 or let:O77CONTIG1_03057 | -
rxn19827_c: L-Glutamate:NAD+ oxidoreductase (deaminating) | H2O + NAD + L-Glutamate <=> NADH + NH3 + 2-Oxoglutarate + H+ | cytosol | 1.4.1.2, 1.4.1.3, 1.4.1.4 | sdo:SD1155_07155 | -
rxn38029_c: ALT | 2-Oxoglutarate + L-Alanine <=> Pyruvate + L-Glutamate | cytosol | 2.6.1.2 | lrn:CMV25_06685 | -
rxn32557_c: Alanine--Glyoxylate Aminotransferase | L-Alanine + Glyoxalate <=> Pyruvate + Glycine | cytosol | 2.6.1.44 | thaa:CFI11_05040 | -
rxn00278_c: L-Alanine:NAD+ oxidoreductase (deaminating) | H2O + NAD + L-Alanine <=> NADH + NH3 + Pyruvate + H+ | cytosol | 1.4.1.1 | swa:A284_05250 | -
rxn30680_c: GLUN | H2O + L-Glutamine => NH3 + L-Glutamate | cytosol | 3.5.1.2, 3.5.1.38, 6.3.5.4 | haxi:HAALTHF_04080n or sdo:SD1155_08175 or swa:A284_07595 | -
rxn24177_c: 2-Oxosuccinamate amidohydrolase | 2-Oxosuccinamate + H2O <=> NH3 + Oxaloacetate | cytosol | 3.5.1.-, 3.5.1.3 | swa:A284_04280 | -
rxn27717_c: ARGSS | ATP + L-Aspartate + Citrulline => L-Argininosuccinate + PPi + AMP + 2 H+ | cytosol | 6.3.4.5 | swa:A284_08910 | -
rxn27716_c: 2-(Nomega-L-arginino)succinate arginine-lyase (fumarate-forming) | L-Argininosuccinate <=> L-Arginine + Fumarate | cytosol | 4.3.2.1 | swa:A284_08915 | -